Biotin metabolism in Escherichia coli O104 H4 str C236 11
Subsystem of AGORA2 Escherichia coli O104 H4 str C236 11, a genome-scale metabolic model of Escherichia coli O104 H4 str C236 11, version 2.01. It holds 19 reactions and 12 genes.

1. 8-amino-7-oxononanoate synthase (AOXSr), EC 2.3.1.47
   L-alanine + H+ + Pimeloyl-CoA <-> 8-Amino-7-oxononanoate + CO2 + CoA  (cytosol)

2. adenosylmethionine-8-amino-7-oxononanoate transaminase (AMAOTr), EC 2.6.1.62
   8-Amino-7-oxononanoate + S-Adenosyl-L-methionine <-> S-Adenosyl-4-methylthio-2-oxobutanoate + 7,8-Diaminononanoate  (cytosol)
   Genes: 1048256.3.1161.peg

3. dethiobiotin synthase (DBTS), EC 6.3.3.3
   ATP + CO2 + 7,8-Diaminononanoate -> ADP + Dethiobiotin + 3 H+ + phosphate  (cytosol)
   Genes: 1048256.3.1165.peg or 1048256.3.2239.peg

4. Biotin synthase (BTS4), EC 2.8.1.6
   S-Adenosyl-L-methionine + Dethiobiotin + Sulfur -> Biotin + 5-Deoxyadenosine + H+ + L-methionine  (cytosol)
   Genes: 1048256.3.1162.peg

5. Biotin-amide amidohydrolase (BAAH)
   Biotin amide + H2O <-> Biotin + Ammonium  (cytosol)
   Genes: EUBG_RS01680 or WP_001298964.1

6. Biotin sulfoxide reductase (BSORx), EC 1.-.-.-
   d-biotin d-sulfoxide + H+ + NADH -> Biotin + H2O + NAD+  (cytosol)
   Genes: EUBG_RS03965

7. Biotin sulfoxide reductase (BSORy), EC 1.-.-.-
   d-biotin d-sulfoxide + H+ + NADPH -> Biotin + H2O + NADP+  (cytosol)
   Genes: EUBG_RS03965

8. biotin-carboxyl-carrier-protein:carbon-dioxide ligase (ADP-forming) (BTNCLi)
   Holocarboxylase (biotin covalent bound to Lys residue of apoC) + ATP + Bicarbonate -> ADP + Carboxybiotin-carboxyl-carrier protein + H+ + phosphate  (cytosol)
   Genes: (EUBG_RS01590 and EUBG_RS05525 and unknown gene and EUBG_RS05530) or WP_000815551.1

9. Biotinidase (Biotin) (BTND1), EC 3.5.1.12
   Biocytin + H2O -> Biotin + L-lysine  (cytosol)
   Genes: WP_001298964.1 or EUBG_RS01680

10. Malonyl-CoA methyltransferase BioC (MALCOAMT), EC 2.1.1.197
   S-Adenosyl-L-methionine + Malonyl-CoA -> S-Adenosyl-L-homocysteine + Malonyl-CoA methyl ester  (cytosol)

11. Malonyl-CoA condensation catalyzed by FabH (MALCOACD)
   H+ + Malonyl-[acyl-carrier protein] + Malonyl-CoA methyl ester -> 3-ketoglutaryl-ACP methyl ester + CO2 + CoA  (cytosol)

12. 3-ketoacyl-ACP-reductase (FabG) (3OAACPR1)
   3-ketoglutaryl-ACP methyl ester + H+ + NADPH -> 3-hydroxyglutaryl-ACP methyl ester + NADP+  (cytosol)

13. 3-hydroxyacyl-ACP-dehydratase (FabZ) (3HACPR1)
   3-hydroxyglutaryl-ACP methyl ester -> Enoylglutaryl-ACP methyl ester + H2O  (cytosol)

14. Enoyl-ACP-reductase (FabI) (EACPR1)
   Enoylglutaryl-ACP methyl ester + H+ + NADPH -> Glutaryl-ACP methyl ester + NADP+  (cytosol)

15. Glutaryl-ACP condensation catalyzed by FabB or FabF (GACPCD)
   Glutaryl-ACP methyl ester + H+ + Malonyl-[acyl-carrier protein] -> 3-ketopimeloyl-ACP methyl ester + acyl carrier protein + CO2  (cytosol)

16. 3-ketoacyl-ACP-reductase (FabG) (3OAACPR2)
   3-ketopimeloyl-ACP methyl ester + H+ + NADPH -> 3-hydroxypimeloyl-ACP methyl ester + NADP+  (cytosol)

17. 3-hydroxyacyl-ACP-dehydratase (FabZ) (3HACPR2)
   3-hydroxypimeloyl-ACP methyl ester -> Enoylpimeloyl-ACP methyl ester + H2O  (cytosol)

18. Enoyl-ACP-reductase (FabI) (EACPR2)
   Enoylpimeloyl-ACP methyl ester + H+ + NADPH -> NADP+ + Pimeloyl-ACP methyl ester  (cytosol)

19. Cleavage of ester from pimeloyl-ACP methyl ester (BioH) (PMACPME), EC 3.1.1.85
   H2O + Pimeloyl-ACP methyl ester -> H+ + methanol + Pimeloyl-ACP  (cytosol)
   Genes: 1048256.3.4330_4.peg